# Nucleotide metabolism - Flexistipes sinusarabici
KEGG pathway fsi01232
Organism: Flexistipes sinusarabici (Prokaryotes > Bacteria > Deferribacterota > Flexistipes)
Derived from the reference map by orthology, which does not show that the pathway is active here.
Only part of this genome's gene assignments is listed here.
Class: Pathway map

[Guanine ribonucleotide biosynthesis, IMP => GDP,GTP (module M00050, complete in this genome)]
(1) IMP => Xanthosine 5'-phosphate. IMP + NAD+ + H2O <=> Xanthosine 5'-phosphate + NADH + H+ (R01130, EC 1.1.1.205). Catalysed by IMP dehydrogenase: Flexsi_1808.
(2) Xanthosine 5'-phosphate => GMP. ATP + Xanthosine 5'-phosphate + Ammonia <=> AMP + Diphosphate + GMP (R01230, EC 6.3.5.2). Catalysed by GMP synthase (glutamine-hydrolysing): Flexsi_1807. Alternatively: ATP + Xanthosine 5'-phosphate + L-Glutamine + H2O <=> AMP + Diphosphate + GMP + L-Glutamate (R01231, EC 6.3.5.2). Catalysed by GMP synthase (glutamine-hydrolysing): Flexsi_1807.
(3) GMP <=> GDP. ATP + GMP <=> ADP + GDP (R00332, EC 2.7.4.8). Catalysed by guanylate kinase: Flexsi_1565.
(4) GDP <=> GTP. ATP + GDP <=> ADP + GTP (R00330, EC 2.7.4.6). Catalysed by nucleoside-diphosphate kinase: Flexsi_0080.

[Adenine ribonucleotide biosynthesis, IMP => ADP,ATP (module M00049, complete in this genome)]
(1) IMP => N6-(1,2-Dicarboxyethyl)-AMP. GTP + IMP + L-Aspartate <=> GDP + Orthophosphate + N6-(1,2-Dicarboxyethyl)-AMP (R01135, EC 6.3.4.4). Catalysed by adenylosuccinate synthase: Flexsi_0623.
(2) N6-(1,2-Dicarboxyethyl)-AMP => AMP. N6-(1,2-Dicarboxyethyl)-AMP <=> Fumarate + AMP (R01083, EC 4.3.2.2). Catalysed by adenylosuccinate lyase: Flexsi_1437.
(3) AMP <=> ADP. ATP + AMP <=> 2 ADP (R00127, EC 2.7.4.3). Catalysed by adenylate kinase: Flexsi_0484.
(4) ADP <=> ATP. ATP + NDP <=> ADP + Nucleoside triphosphate (R00331, EC 2.7.4.6). Catalysed by nucleoside-diphosphate kinase: Flexsi_0080.

[Deoxyribonucleotide biosynthesis, ADP/GDP/CDP/UDP => dATP/dGTP/dCTP/dUTP (module M00053, partly present)]
(1) ADP => dADP. dADP + Thioredoxin disulfide + H2O <=> Thioredoxin + ADP (R02017, EC 1.17.4.1). Catalysed by ribonucleoside-diphosphate reductase alpha chain: Flexsi_1123.
(2) dADP <=> dATP. ATP + dADP <=> ADP + dATP (R01137, EC 2.7.4.6). Catalysed by nucleoside-diphosphate kinase: Flexsi_0080.
(3) New starting compound: GDP => dGDP. dGDP + Thioredoxin disulfide + H2O <=> GDP + Thioredoxin (R02019, EC 1.17.4.1). Catalysed by ribonucleoside-diphosphate reductase alpha chain: Flexsi_1123.
(4) dGDP <=> dGTP. ATP + dGDP <=> ADP + dGTP (R01857, EC 2.7.4.6). Catalysed by nucleoside-diphosphate kinase: Flexsi_0080.
(5) New starting compound: CDP => dCDP. dCDP + Thioredoxin disulfide + H2O <=> Thioredoxin + CDP (R02024, EC 1.17.4.1). Catalysed by ribonucleoside-diphosphate reductase alpha chain: Flexsi_1123.
(6) dCDP <=> dCTP. ATP + dCDP <=> ADP + dCTP (R02326, EC 2.7.4.6). Catalysed by nucleoside-diphosphate kinase: Flexsi_0080.
(7) New starting compound: UDP <=> dUDP. dUDP + Thioredoxin disulfide + H2O <=> Thioredoxin + UDP (R02018, EC 1.17.4.1). Catalysed by ribonucleoside-diphosphate reductase alpha chain: Flexsi_1123.
(8) dUDP <=> dUTP. ATP + dUDP <=> ADP + dUTP (R02331, EC 2.7.4.6). Catalysed by nucleoside-diphosphate kinase: Flexsi_0080.

[Adenine ribonucleotide degradation, AMP => Urate (module M00958, partly present)]
(1) AMP => IMP. Reaction R00181.
(2) IMP => Inosine. IMP + H2O <=> Inosine + Orthophosphate (R01126, EC 3.1.3.5). Catalysed by 5'/3'-nucleotidase: Flexsi_1501.
(3) From the substrate of step 1: AMP => Adenosine. AMP + H2O <=> Adenosine + Orthophosphate (R00183, EC 3.1.3.5). Catalysed by 5'/3'-nucleotidase: Flexsi_1501.
(4) Adenosine => Inosine. Adenosine + H2O <=> Inosine + Ammonia (R01560, EC 3.5.4.4). Catalysed by purine-nucleoside/S-methyl-5'-thioadenosine phosphorylase / adenosine deaminase: Flexsi_0910.
(5) Inosine <=> Hypoxanthine. Inosine + Orthophosphate <=> Hypoxanthine + alpha-D-Ribose 1-phosphate (R01863, EC 2.4.2.1). Catalysed by purine-nucleoside/S-methyl-5'-thioadenosine phosphorylase / adenosine deaminase: Flexsi_0910.
(6) Hypoxanthine => Xanthine. Reaction R01768 or R01769.
(7) Xanthine => Urate. Reaction R02103 or R02107.

[Guanine ribonucleotide degradation, GMP => Urate (module M00959, partly present)]
(1) GMP => Guanosine. GMP + H2O <=> Guanosine + Orthophosphate (R01227, EC 3.1.3.5). Catalysed by 5'/3'-nucleotidase: Flexsi_1501.
(2) Guanosine <=> Guanine. Guanosine + Orthophosphate <=> Guanine + alpha-D-Ribose 1-phosphate (R02147, EC 2.4.2.1). Catalysed by purine-nucleoside/S-methyl-5'-thioadenosine phosphorylase / adenosine deaminase: Flexsi_0910.
(3) Guanine => Xanthine. Reaction R01676.
(4) Xanthine => Urate. Reaction R02103 or R02107.

[Further reactions]
* dTDP <=> dTTP. ATP + dTDP <=> ADP + dTTP (R02093, EC 2.7.4.6). Catalysed by nucleoside-diphosphate kinase: Flexsi_0080.
* UDP <=> UTP. ATP + UDP <=> ADP + UTP (R00156, EC 2.7.4.6). Catalysed by nucleoside-diphosphate kinase: Flexsi_0080.
* CTP <=> CDP. ATP + CDP <=> ADP + CTP (R00570, EC 2.7.4.6). Catalysed by nucleoside-diphosphate kinase: Flexsi_0080.
* Adenine => Hypoxanthine. Adenine + H2O <=> Hypoxanthine + Ammonia (R01244, EC 3.5.4.2). Catalysed by adenine deaminase: Flexsi_0437.
* Hypoxanthine => IMP. IMP + Diphosphate <=> Hypoxanthine + 5-Phospho-alpha-D-ribose 1-diphosphate (R01132, EC 2.4.2.8). Catalysed by hypoxanthine phosphoribosyltransferase: Flexsi_0968.
* dGMP => Deoxyguanosine. dGMP + H2O <=> Deoxyguanosine + Orthophosphate (R01968, EC 3.1.3.5). Catalysed by 5'/3'-nucleotidase: Flexsi_1501.
* Guanine => GMP. GMP + Diphosphate <=> Guanine + 5-Phospho-alpha-D-ribose 1-diphosphate (R01229, EC 2.4.2.8). Catalysed by hypoxanthine phosphoribosyltransferase: Flexsi_0968.
* dGMP <=> dGDP. ATP + dGMP <=> ADP + dGDP (R02090, EC 2.7.4.8). Catalysed by guanylate kinase: Flexsi_1565.
* Uracil => UMP. UMP + Diphosphate <=> Uracil + 5-Phospho-alpha-D-ribose 1-diphosphate (R00966, EC 2.4.2.9). Catalysed by uracil phosphoribosyltransferase: Flexsi_1057; pyrimidine operon attenuation protein / uracil phosphoribosyltransferase: Flexsi_0716.
* UMP => Uridine. UMP + H2O <=> Uridine + Orthophosphate (R00963, EC 3.1.3.5). Catalysed by 5'/3'-nucleotidase: Flexsi_1501.
* CMP => Cytidine. CMP + H2O <=> Cytidine + Orthophosphate (R00511, EC 3.1.3.5). Catalysed by 5'/3'-nucleotidase: Flexsi_1501.
* dUMP => Deoxyuridine. dUMP + H2O <=> Deoxyuridine + Orthophosphate (R02102, EC 3.1.3.5). Catalysed by 5'/3'-nucleotidase: Flexsi_1501.
* dCMP => Deoxycytidine. dCMP + H2O <=> Deoxycytidine + Orthophosphate (R01664, EC 3.1.3.5). Catalysed by 5'/3'-nucleotidase: Flexsi_1501.
* dTMP => Thymidine. dTMP + H2O <=> Thymidine + Orthophosphate (R01569, EC 3.1.3.5). Catalysed by 5'/3'-nucleotidase: Flexsi_1501.
* dTTP => dTMP. dTTP + H2O <=> dTMP + Diphosphate (R11323, EC 3.6.1.9). Catalysed by nucleoside triphosphate diphosphatase: Flexsi_1412.
* Adenosine <=> Adenine. Adenosine + Orthophosphate <=> Adenine + alpha-D-Ribose 1-phosphate (R01561, EC 2.4.2.1). Catalysed by purine-nucleoside/S-methyl-5'-thioadenosine phosphorylase / adenosine deaminase: Flexsi_0910.
* Xanthine => Xanthosine 5'-phosphate. Xanthosine 5'-phosphate + Diphosphate <=> Xanthine + 5-Phospho-alpha-D-ribose 1-diphosphate (R02142, EC 2.4.2.8). Catalysed by hypoxanthine phosphoribosyltransferase: Flexsi_0968.
* Xanthosine 5'-phosphate => Xanthosine. Xanthosine 5'-phosphate + H2O <=> Xanthosine + Orthophosphate (R02719, EC 3.1.3.5). Catalysed by 5'/3'-nucleotidase: Flexsi_1501.
* ATP => AMP. ATP + H2O <=> AMP + Diphosphate (R00087, EC 3.6.1.9). Catalysed by nucleoside triphosphate diphosphatase: Flexsi_1412.
* ATP => dATP. ATP + Formate <=> dATP + CO2 + H2O (R11634, EC 1.1.98.6). Catalysed by ribonucleoside-triphosphate reductase (formate): Flexsi_0777.
* GTP => GMP. GTP + H2O <=> GMP + Diphosphate (R00426, EC 3.6.1.9). Catalysed by nucleoside triphosphate diphosphatase: Flexsi_1412.
* GTP => dGTP. GTP + Formate <=> dGTP + CO2 + H2O (R11633, EC 1.1.98.6). Catalysed by ribonucleoside-triphosphate reductase (formate): Flexsi_0777.
* UTP => UMP. UTP + H2O <=> UMP + Diphosphate (R00662, EC 3.6.1.9). Catalysed by nucleoside triphosphate diphosphatase: Flexsi_1412.
* UTP => dUTP. UTP + Formate <=> dUTP + CO2 + H2O (R11635, EC 1.1.98.6). Catalysed by ribonucleoside-triphosphate reductase (formate): Flexsi_0777.
* CTP => CMP. CTP + H2O <=> CMP + Diphosphate (R00515, EC 3.6.1.9). Catalysed by nucleoside triphosphate diphosphatase: Flexsi_1412.
* CTP => dCTP. CTP + Formate <=> dCTP + CO2 + H2O (R11636, EC 1.1.98.6). Catalysed by ribonucleoside-triphosphate reductase (formate): Flexsi_0777.
* XTP => Xanthosine 5'-phosphate. XTP + H2O <=> Xanthosine 5'-phosphate + Diphosphate (R02720, EC 3.6.1.66). Catalysed by XTP/dITP diphosphohydrolase: Flexsi_1830.
* dIDP <=> dITP. ATP + dIDP <=> ADP + dITP (R03530, EC 2.7.4.6). Catalysed by nucleoside-diphosphate kinase: Flexsi_0080.
* dITP => 2'-Deoxyinosine 5'-phosphate. dITP + H2O <=> 2'-Deoxyinosine 5'-phosphate + Diphosphate (R03531, EC 3.6.1.66). Catalysed by XTP/dITP diphosphohydrolase: Flexsi_1830.
* 2'-Deoxyinosine 5'-phosphate => Deoxyinosine. 2'-Deoxyinosine 5'-phosphate + H2O <=> Deoxyinosine + Orthophosphate (R12958, EC 3.1.3.5). Catalysed by 5'/3'-nucleotidase: Flexsi_1501.
* IDP <=> ITP. ATP + IDP <=> ADP + ITP (R00722, EC 2.7.4.6). Catalysed by nucleoside-diphosphate kinase: Flexsi_0080.
* dAMP <=> dADP. ATP + dAMP <=> ADP + dADP (R01547, EC 2.7.4.3). Catalysed by adenylate kinase: Flexsi_0484.
* dAMP => Deoxyadenosine. dAMP + H2O <=> Deoxyadenosine + Orthophosphate (R02088, EC 3.1.3.5). Catalysed by 5'/3'-nucleotidase: Flexsi_1501.

[Modules complete in this genome]
* Adenine ribonucleotide biosynthesis, IMP => ADP,ATP (M00049)
* Guanine ribonucleotide biosynthesis, IMP => GDP,GTP (M00050)
